One subsystem of 1544416.3 (emmamglass/ProbioticsAndWomensHealth), a genome-scale metabolic model of Corynebacterium oculi: 18 reactions and 27 genes.
The model file names no subsystems; reactions are grouped by the subsystem or pathway that their identifiers have in BiGG, VMH, KEGG or MetaCyc, so a group may be only a fragment of its pathway.
Gene identifiers with a prefix, such as pbc:CD58_13905, appear to be sequence matches in KEGG and can belong to other species.

reaction | equation | compartment | EC | gene rule | PMID
L-Arogenate hydro-lyase (decarboxylating) | Pretyrosine + H+ -> CO2 + L-Phenylalanine + H2O | cytosol | 4.2.1.51, 4.2.1.91 | pbc:CD58_13905 or cted:CTEST_12485 or cun:Cul210932_2191 or azr:CJ010_03365 | -
Shikimate 5-Dehydrogenase | Shikimate + NADP <-> NADPH + H+ + 3-Dehydroshikimate | cytosol | 1.1.1.25, 1.1.1.282 | cmq:B840_06815 or puv:PUV_21100 or chn:A605_05735 or ptp:RCA23_c30470 | -
3-DEHYDROQUINATE-DEHYDRATASE-RXN | 5-Dehydroquinate <-> 3-Dehydroshikimate + H2O | cytosol | 4.2.1.10 | chn:A605_07880 or puv:PUV_21100 | -
ATP:shikimate 3-phosphotransferase | ATP + Shikimate <-> ADP + H+ + 3-phosphoshikimate | cytosol | 2.7.1.71 | cmq:B840_06800 | -
3-Phosphoshikimate 1-Carboxyvinyltransferase | 3-phosphoshikimate + Phosphoenolpyruvate -> 5-O--1-Carboxyvinyl-3-phosphoshikimate + Phosphate | cytosol | 2.5.1.19 | ccg:CCASEI_10710 | -
Chorismate Synthase | 5-O--1-Carboxyvinyl-3-phosphoshikimate -> Phosphate + Chorismate | cytosol | 4.2.3.5 | brv:CFK39_00005 or csx:CSING_07600 | -
ANS | Chorismate + L-Glutamine -> Anthranilate + Pyruvate + L-Glutamate + H+ | cytosol | 4.1.3.27 | chn:A605_13915 or ccn:H924_12720 | -
ANPRT | Anthranilate + PRPP -> N-5-phosphoribosyl-anthranilate + PPi + H+ | cytosol | 2.4.2.18 | daa:AKL17_1428 or cfk:CFRA_11440 | -
Pra Isomerase | N-5-phosphoribosyl-anthranilate <-> 1-(2-carboxyphenylamino)-1-deoxyribulose 5-phosphate | cytosol | 5.3.1.24 | chn:A605_13925 | -
1-(2-Carboxyphenylamino)-1-deoxy-D-ribulose-5-phosphate | 1-(2-carboxyphenylamino)-1-deoxyribulose 5-phosphate + H+ -> H2O + CO2 + Indoleglycerol phosphate | cytosol | 4.1.1.48 | cvt:B843_08705 or chn:A605_13925 | -
(1S,2R)-1-C-(Indol-3-Yl)Glycerol 3-Phosphate D-Glyceraldehyde-3-Phosphate-Lyase | Indoleglycerol phosphate <-> indol + Glyceraldehyde3-phosphate | cytosol | 4.1.2.8, 4.2.1.20 | cgt:cgR_2920 or cpeg:CPELA_11005 | -
L-Serine hydro-lyase (adding indoleglycerol-phosphate) | L-Serine + indol -> L-Tryptophan + H2O | cytosol | 4.2.1.122, 4.2.1.20 | cgt:cgR_2920 or cpeg:CPELA_11005 | -
Chorismate Pyruvate-Lyase (Amino-Accepting; Anthranilate-Forming) | NH3 + Chorismate -> H2O + Pyruvate + H+ + Anthranilate | cytosol | 4.1.3.27 | chn:A605_13915 or ccn:H924_12720 | -
Chorismate Mutase | Chorismate -> Prephenate | cytosol | 5.4.99.5 | cgl:NCgl0819 | -
Prephenate Dehydratase | Prephenate + H+ -> Phenylpyruvate + H2O + CO2 | cytosol | 4.2.1.51, 4.2.1.91 | pbc:CD58_13905 or cted:CTEST_12485 or cun:Cul210932_2191 or azr:CJ010_03365 | -
Prephenate Dehydrogenase | NAD + Prephenate -> NADH + CO2 + p-hydroxyphenylpyruvate | cytosol | 1.3.1.12 | cmin:NCTC10288_02395 or csx:CSING_00805 or cku:UL82_00585 | -
Dahpsyn-Rxn.N | H2O + Phosphoenolpyruvate + D-Erythrose4-phosphate -> Phosphate + DAHP | cytosol | 2.5.1.54, 4.1.2.15 | cax:CATYP_07405 | -
3-Dehydroquinate-Synthase-Rxn.D | DAHP -> 5-Dehydroquinate + Phosphate | cytosol | 4.2.3.4 | cee:CENDO_06230 | -

Subsystem: Phenylalanine, tyrosine and tryptophan biosynthesis